drosopterin and aurodrosopterin biosynthesis in an organism or community that the file does not name
Subsystem of UTI89 (PaulineGHG/aucomana), a genome-scale metabolic model of an organism or community that the file does not name. It holds 3 reactions and 4 genes.

1. FolE subunit of GTP cyclohydrolase I
   GTP + H2O → H+ + formate + 7,8-dihydroneopterin 3'-triphosphate  (cytosol)
   Genes: (UTI89_C2427) or (UTI89_C3164)

2. putative 6-pyruvoyl tetrahydrobiopterin synthase
   7,8-dihydroneopterin 3'-triphosphate → (6R)-6-pyruvoyl-5,6,7,8-tetrahydropterin + triphosphate + H+  (cytosol)
   Genes: UTI89_C3129

3. dihydropterin deaminase
   H2O + H+ + 7,8-dihydropterin → 7,8-dihydrolumazine + ammonium  (cytosol)
   Genes: UTI89_C3268

Genes: UTI89_C3129, UTI89_C2427, UTI89_C3164, UTI89_C3268